. (ModelSEED/MicrobiomeNotebooks): beta-Alanine metabolism
Organism: Coprococcus comes ATCC 27758
3 reactions and 3 genes.
The model file names no subsystems; reactions are grouped by the subsystem or pathway that their identifiers have in BiGG, VMH, KEGG or MetaCyc, so a group may be only a fragment of its pathway.

- L-Aspartate + H+ → CO2 + beta-Alanine in the cytosol. L-aspartate 1-carboxy-lyase (beta-alanine-forming) (EC 4.1.1.11, 4.1.1.15), encoded by GDGJDA_03125.
- NADH + 2 H+ + beta-Alanine ⇌ H2O + NAD + 3-Aminopropanal in the cytosol. 3-aminopropanal:NAD+ oxidoreductase (EC 1.2.1.-, 1.2.1.19, 1.2.1.3), encoded by GDGJDA_09615.
- ATP + beta-Alanine + Pantoate → PPi + AMP + 2 H+ + PAN in the cytosol. (R)-Pantoate:beta-alanine ligase (AMP-forming) (EC 6.3.2.1), encoded by GDGJDA_03130.